Cardiolipin Biosynthesis CL(i-13:0/i-13:0/i-16:0/a-13:0) (SMP0057387, PW058308)

Organism: Homo sapiens
Category: Disease

Description:
Cardiolipin (CL) is an important component of the inner mitochondrial membrane where it constitutes about 20% of the total lipid composition. It is essential for the optimal function of numerous enzymes that are involved in mitochondrial energy metabolism. (Wikipedia) Cardiolipin biosynthesis occurs mainly in the mitochondria, but there also exists an alternative synthesis route for CDP-diacylglycerol that takes place in the endoplasmic reticulum. This second route may supplement this pathway. All membrane-localized enzymes are coloured dark green in the image. First, dihydroxyacetone phosphate (or glycerone phosphate) from glycolysis is used by the cytosolic enzyme glycerol-3-phosphate dehydrogenase [NAD(+)] to synthesize sn-glycerol 3-phosphate. Second, the mitochondrial outer membrane enzyme glycerol-3-phosphate acyltransferase esterifies an acyl-group to the sn-1 position of sn-glycerol 3-phosphate to form 1-acyl-sn-glycerol 3-phosphate (lysophosphatidic acid or LPA). Third, the enzyme 1-acyl-sn-glycerol-3-phosphate acyltransferase converts LPA into phosphatidic acid (PA or 1,2-diacyl-sn-glycerol 3-phosphate) by esterifying an acyl-group to the sn-2 position of the glycerol backbone. PA is then transferred to the inner mitochondrial membrane to continue cardiolipin synthesis. Fourth, magnesium-dependent phosphatidate cytidylyltransferase catalyzes the conversion of PA into CDP-diacylglycerol. Fifth, CDP-diacylglycerol--glycerol-3-phosphate 3-phosphatidyltransferase synthesizes phosphatidylglycerophosphate (PGP). Sixth, phosphatidylglycerophosphatase and protein-tyrosine phosphatase dephosphorylates PGP to form phosphatidylglycerol (PG). Last, cardiolipin synthase catalyzes the synthesis of cardiolipin by transferring a phosphatidyl group from a second CDP-diacylglycerol to PG. It requires a divalent metal cation cofactor. Newly synthesized cardiolipins undergo remodeling, a process carried out by the enzyme tafazzin. A mutated tafazzin gene disrupts this post-synthetic remodeling and causes Barth syndrome (BTHS), an X-linked human disease (PMID: 16973164). BTHS patients seem to lack acyl specificity and consequently, many potential cardiolipin species can exist (PMID: 16226238).

Proteins:
Phosphatidate cytidylyltransferase 2 (CDS2, O95674); Cardiolipin synthase (CRLS1, Q9UJA2); CDP-diacylglycerol--glycerol-3-phosphate 3-phosphatidyltransferase, mitochondrial (PGS1, Q32NB8); Glycerol-3-phosphate acyltransferase 1, mitochondrial (GPAM, Q9HCL2); Glycerol-3-phosphate dehydrogenase [NAD(+)], cytoplasmic (GPD1, P21695); Phosphatidylglycerophosphatase and protein-tyrosine phosphatase 1 (PTPMT1, Q8WUK0); 1-acyl-sn-glycerol-3-phosphate acyltransferase epsilon (AGPAT5, Q9NUQ2)

Metabolites:
CDP-DG(i-13:0/i-13:0); CDP-DG(i-16:0/a-13:0); CL(i-13:0/i-13:0/i-16:0/a-13:0); Coenzyme A; Cytidine monophosphate; Cytidine triphosphate; Dihydroxyacetone phosphate; Glycerol 3-phosphate; Hydrogen Ion; Isotridecanoyl-CoA; LPA(i-13:0/0:0); NAD; NADH; PA(i-13:0/i-13:0); PG(i-13:0/i-13:0); PGP(i-13:0/i-13:0); Phosphate; Pyrophosphate; Water

Reactions and transport:
1. NADH + Dihydroxyacetone phosphate + Hydrogen Ion => NAD + Glycerol 3-phosphate; catalysed by Glycerol-3-phosphate dehydrogenase [NAD(+)], cytoplasmic (GPD1)
2. Isotridecanoyl-CoA + Glycerol 3-phosphate => Coenzyme A + LPA(i-13:0/0:0); catalysed by Glycerol-3-phosphate acyltransferase 1, mitochondrial (GPAM)
3. LPA(i-13:0/0:0) + Isotridecanoyl-CoA => Coenzyme A + PA(i-13:0/i-13:0); catalysed by 1-acyl-sn-glycerol-3-phosphate acyltransferase epsilon (AGPAT5)
4. Cytidine triphosphate + PA(i-13:0/i-13:0) => CDP-DG(i-13:0/i-13:0) + Pyrophosphate; catalysed by Phosphatidate cytidylyltransferase 2 (CDS2); EC 2.7.7.41
5. CDP-DG(i-13:0/i-13:0) + Glycerol 3-phosphate => Cytidine monophosphate + PGP(i-13:0/i-13:0); catalysed by CDP-diacylglycerol--glycerol-3-phosphate 3-phosphatidyltransferase, mitochondrial (PGS1); EC 2.7.8.5
6. Water + PGP(i-13:0/i-13:0) => Phosphate + PG(i-13:0/i-13:0); catalysed by Phosphatidylglycerophosphatase and protein-tyrosine phosphatase 1 (PTPMT1)
7. CDP-DG(i-16:0/a-13:0) + PG(i-13:0/i-13:0) => Cytidine monophosphate + CL(i-13:0/i-13:0/i-16:0/a-13:0); catalysed by Cardiolipin synthase (CRLS1)

Linked pathways:
Glycolysis via Dihydroxyacetone phosphate

References:
PMID 16678169, PMID 21173190, PMID 22409430, PMID 18238778, PMID 16460752, PMID 24549054, PMID 7772607, PMID 14702039, PMID 17974005